One subsystem of Path2Models BMID000000141519, a genome-scale metabolic model of Escherichia coli O103:H2 (strain 12009 / EHEC): 20 reactions and 55 genes.
The model assigns no subsystems; reactions are grouped by the KEGG pathway of their KEGG reaction, so a group may be only a fragment of its pathway. Arrows are two-way because the pipeline did not curate directions.

- D-fructofuranose 1,6-bisphosphate(4-) <-> D-glyceraldehyde 3-phosphate + glycerone phosphate in the intracellular. D-fructose-1,6-bisphosphate D-glyceraldehyde-3-phosphate-lyase (glycerone-phosphate-forming) (EC 4.1.2.13), encoded by ECO103_2573 or ECO103_3500 or MetaCyc_GJA9_1693_MONOMER or MetaCyc_GJA9_2658_MONOMER or MetaCyc_GJA9_3626_MONOMER or MetaCyc_GJA9_4354_MONOMER or MetaCyc_GJA9_4437_MONOMER.
- H(+) + NADH(2-) + 3-phosphonato-D-glyceroyl phosphate(4-) <-> D-glyceraldehyde 3-phosphate + NAD(+) + phosphate in the intracellular. D-glyceraldehyde-3-phosphate:NAD+ oxidoreductase (phosphorylating) (EC 1.2.1.12, 1.2.1.13, 1.2.1.59), encoded by ECO103_1548 or ECO103_1965 or MetaCyc_GJA9_1593_MONOMER or MetaCyc_GJA9_2016_MONOMER.
- glycerone phosphate <-> D-glyceraldehyde 3-phosphate in the intracellular. D-glyceraldehyde-3-phosphate aldose-ketose-isomerase (EC 5.3.1.1), encoded by ECO103_4609 or MetaCyc_GJA9_4776_MONOMER.
- sedoheptulose 7-phosphate(2-) + D-glyceraldehyde 3-phosphate <-> D-xylulose 5-phosphate(2-) + D-ribose 5-phosphate in the intracellular. Sedoheptulose-7-phosphate:D-glyceraldehyde-3-phosphate glycolaldehyde transferase (EC 2.2.1.1), encoded by ECO103_2974 or ECO103_3514 or MetaCyc_GJA9_3070_MONOMER.
- D-ribulose 5-phosphate(2-) <-> D-ribose 5-phosphate in the intracellular. D-ribose-5-phosphate aldose-ketose-isomerase (EC 5.3.1.20, 5.3.1.6), encoded by ECO103_3489 or ECO103_4843 or MetaCyc_GJA9_5027_MONOMER.
- D-xylulose 5-phosphate(2-) <-> D-ribulose 5-phosphate(2-) in the intracellular. D-Ribulose-5-phosphate 3-epimerase (EC 5.1.3.1), encoded by ECO103_4104 or MetaCyc_GJA9_4250_MONOMER.
- H(+) + D-ribulose 1,5-bisphosphate(4-) + ADP <-> D-ribulose 5-phosphate(2-) + ATP in the intracellular. ATP:D-ribulose-5-phosphate 1-phosphotransferase (EC 2.7.1.19), encoded by ECO103_4074 or MetaCyc_GJA9_4220_MONOMER.
- D-xylulose 5-phosphate(2-) + D-erythrose 4-phosphate(2-) <-> D-glyceraldehyde 3-phosphate + beta-D-fructofuranose 6-phosphate(2-) in the intracellular. D-Fructose 6-phosphate:D-glyceraldehyde-3-phosphate glycolaldehyde transferase (EC 2.2.1.1), encoded by ECO103_2974 or ECO103_3514 or MetaCyc_GJA9_3070_MONOMER.
- H(+) + 3-phosphonato-D-glyceroyl phosphate(4-) + NADPH <-> NADP(+) + D-glyceraldehyde 3-phosphate + phosphate in the intracellular. D-glyceraldehyde-3-phosphate:NADP+ oxidoreductase (phosphorylating) (EC 1.2.1.13, 1.2.1.59), encoded by ECO103_1548 or ECO103_1965 or MetaCyc_GJA9_2016_MONOMER or MetaCyc_GJA9_1593_MONOMER.
- CO(2) + pyruvate + NADPH <-> NADP(+) + (S)-malate in the intracellular. (S)-Malate:NADP+ oxidoreductase(oxaloacetate-decarboxylating) (EC 1.1.1.38, 1.1.1.39, 1.1.1.40, 4.1.1.3), encoded by ECO103_2972 or MetaCyc_GJA9_1654_MONOMER or MetaCyc_GJA9_2772_MONOMER.
- H(+) + NADH(2-) + oxaloacetate <-> NAD(+) + (S)-malate in the intracellular. (S)-malate:NAD+ oxidoreductase (EC 1.1.1.299, 1.1.1.37, 1.1.1.38), encoded by ECO103_3977 or MetaCyc_GJA9_4115_MONOMER.
- NAD(+) + (S)-malate <-> NADH(2-) + CO(2) + pyruvate in the intracellular. (S)-malate:NAD+ oxidoreductase (decarboxylating) (EC 1.1.1.38, 1.1.1.39, 1.1.1.40, 4.1.1.3), encoded by ECO103_1608 or ECO103_2972 or MetaCyc_GJA9_1654_MONOMER or MetaCyc_GJA9_2772_MONOMER or MetaCyc_GJA9_1089_MONOMER or MetaCyc_GJA9_1393_MONOMER or MetaCyc_GJA9_1520_MONOMER or MetaCyc_GJA9_1605_MONOMER or MetaCyc_GJA9_1631_MONOMER or MetaCyc_GJA9_2735_MONOMER or MetaCyc_GJA9_2852_MONOMER or MetaCyc_GJA9_3131_MONOMER or MetaCyc_GJA9_3657_MONOMER or MetaCyc_GJA9_3844_MONOMER or MetaCyc_GJA9_4043_MONOMER.
- CO(2) + ADP + phosphoenolpyruvate <-> ATP + oxaloacetate in the intracellular. ATP:oxaloacetate carboxy-lyase (transphosphorylating;phosphoenolpyruvate-forming) (EC 4.1.1.49), encoded by ECO103_4121 or ECO103_4712 or MetaCyc_GJA9_4267_MONOMER or MetaCyc_GJA9_4881_MONOMER.
- oxaloacetate + L-glutamate <-> 2-oxoglutarate + L-aspartate(1-) in the intracellular. L-Aspartate:2-oxoglutarate aminotransferase (EC 2.6.1.1), encoded by ECO103_0973 or ECO103_2754 or MetaCyc_GJA9_1004_MONOMER.
- pyruvate + L-glutamate <-> 2-oxoglutarate + L-alanine zwitterion in the intracellular. L-Alanine:2-oxoglutarate aminotransferase (EC 2.6.1.2), encoded by ECO103_2754 or ECO103_0973.
- H(+) + oxaloacetate + phosphate <-> CO(2) + H2O + phosphoenolpyruvate in the intracellular. phosphate:oxaloacetate carboxy-lyase (adding phosphate;phosphoenolpyruvate-forming) (EC 4.1.1.31), encoded by ECO103_4712 or ECO103_4121.
- H(+) + oxaloacetate + NADPH <-> NADP(+) + (S)-malate in the intracellular. (S)-malate:NADP+ oxidoreductase (EC 1.1.1.299, 1.1.1.82), encoded by ECO103_3977 or MetaCyc_GJA9_1654_MONOMER or MetaCyc_GJA9_2772_MONOMER.
- H2O + D-fructofuranose 1,6-bisphosphate(4-) <-> beta-D-fructofuranose 6-phosphate(2-) + phosphate in the intracellular. D-Fructose-1,6-bisphosphate 1-phosphohydrolase (EC 3.1.3.11), encoded by ECO103_4603 or ECO103_5028 or ECO103_1915 or ECO103_4612 or MetaCyc_GJA9_4770_MONOMER or MetaCyc_GJA9_5216_MONOMER.
- D-erythrose 4-phosphate(2-) + glycerone phosphate <-> sedoheptulose 1,7-bisphosphate(4-) in the intracellular. Sedoheptulose 1,7-bisphosphate D-glyceraldehyde-3-phosphate-lyase (EC 4.1.2.-, 4.1.2.13), encoded by ECO103_2573 or ECO103_3500.
- 3-phosphonato-D-glyceroyl phosphate(4-) + ADP <-> 3-phospho-D-glycerate + ATP in the intracellular. ATP:3-phospho-D-glycerate 1-phosphotransferase (EC 2.7.2.3), encoded by ECO103_3501 or MetaCyc_GJA9_3627_MONOMER.

Subsystem: Carbon fixation in photosynthetic organisms